AGORA2 Shigella flexneri 2747 71: Transport, periplasmatic (part 5 of 6)
Organism: Shigella flexneri 2747 71
1058 reactions.

705. MOPS transport via ABC system, periplasmatic (MOPSabcpp)
   ATP [cytosol] + Water [cytosol] + 3-(n-Morpholino)Propanesulfonic Acid [periplasm] => ADP [cytosol] + proton [cytosol] + 3-(n-Morpholino)Propanesulfonic Acid [cytosol] + hydrogenphosphate [cytosol]

706. Morphine 3-Glucuronide diffusion extracellular to periplasm (MRPHN_3GLCtex)
   Morphine 3-Glucuronide [extracellular space] <=> Morphine 3-Glucuronide [periplasm]

707. Glucuronate transport in via proton symport Morphine 3-Glucuronide, periplasmatic (MRPHN_3GLCt2pp)
   proton [periplasm] + Morphine 3-Glucuronide [periplasm] => proton [cytosol] + Morphine 3-Glucuronide [cytosol]

708. Morphine 6-Glucuronide diffusion extracellular to periplasm (MRPHN_6GLCtex)
   Morphine 6-Glucuronide [extracellular space] <=> Morphine 6-Glucuronide [periplasm]

709. Glucuronate transport in via proton symport Morphine 6-Glucuronide, periplasmatic (MRPHN_6GLCt2pp)
   proton [periplasm] + Morphine 6-Glucuronide [periplasm] => proton [cytosol] + Morphine 6-Glucuronide [cytosol]

710. beta-glucuronidase reaction product export Morphine, periplasmatic (MRPHNtepp)
   Morphine [cytosol] => Morphine [periplasm]

711. Morphine diffusion extracellular to periplasm (MRPHNtex)
   Morphine [extracellular space] <=> Morphine [periplasm]

712. methanesulfonate diffusion extracellular to periplasm (MSO3tex)
   methanesulfonate [extracellular space] <=> methanesulfonate [periplasm]

713. methanesulfonate transport via ABC system (periplasm), periplasmatic (MSO3abcpp)
   ATP [cytosol] + Water [cytosol] + methanesulfonate [periplasm] => ADP [cytosol] + proton [cytosol] + methanesulfonate [cytosol] + hydrogenphosphate [cytosol]

714. Metronidazole Beta-D-Glucuronide diffusion extracellular to periplasm (MTZ_GLCtex)
   Metronidazole Beta-D-Glucuronide [extracellular space] <=> Metronidazole Beta-D-Glucuronide [periplasm]

715. Glucuronate transport in via proton symport Metronidazole Beta-D-Glucuronide, periplasmatic (MTZ_GLCt2pp)
   proton [periplasm] + Metronidazole Beta-D-Glucuronide [periplasm] => proton [cytosol] + Metronidazole Beta-D-Glucuronide [cytosol]

716. beta-glucuronidase reaction product export Metronidazole, periplasmatic (MTZtepp)
   Metronidazole [cytosol] => Metronidazole [periplasm]

717. Metronidazole diffusion extracellular to periplasm (MTZtex)
   Metronidazole [extracellular space] <=> Metronidazole [periplasm]

718. Sodium diffusion extracellular to periplasm (NA1tex)
   Sodium [extracellular space] <=> Sodium [periplasm]

719. Sodium Proton Antiporter (H:Na Is 1:1), periplasmatic (NAt3_1pp)
   proton [periplasm] + Sodium [cytosol] <=> proton [cytosol] + Sodium [periplasm]

720. Nitrosochloramphenicol diffusion extracellular to periplasm (NCHLPHNCLtex)
   Nitrosochloramphenicol [extracellular space] <=> Nitrosochloramphenicol [periplasm]

721. Transport of Ammonium ion, periplasmatic (NH4tbpp)
   Ammonium [periplasm] <=> Ammonium [cytosol]

722. Ammonium diffusion extracellular to periplasm (NH4tex)
   Ammonium [extracellular space] <=> Ammonium [periplasm]

723. NMN diffusion extracellular to periplasm (NMNtex)
   NMN [extracellular space] <=> NMN [periplasm]

724. NMN permease, periplasmatic (NMNPpp)
   NMN [periplasm] => NMN [cytosol]

725. Nitrite diffusion extracellular to periplasm (NO2tex)
   Nitrite [extracellular space] <=> Nitrite [periplasm]

726. nitrite transport in via proton symport, irreversible, periplasmatic (NO2t2pp)
   proton [periplasm] + Nitrite [periplasm] => proton [cytosol] + Nitrite [cytosol]

727. nitrate transport in via nitrite antiport, periplasmatic (NO3t7pp)
   Nitrite [cytosol] + Nitrate [periplasm] => Nitrite [periplasm] + Nitrate [cytosol]

728. Nitrate diffusion extracellular to periplasm (NO3tex)
   Nitrate [extracellular space] <=> Nitrate [periplasm]

729. Nisoldipine (M5) Glucuronide diffusion extracellular to periplasm (NSLDP_M5_GLCtex)
   Nisoldipine (M5) Glucuronide [extracellular space] <=> Nisoldipine (M5) Glucuronide [periplasm]

730. Glucuronate transport in via proton symport Nisoldipine (M5) Glucuronide, periplasmatic (NSLDP_M5_GLCt2pp)
   proton [periplasm] + Nisoldipine (M5) Glucuronide [periplasm] => proton [cytosol] + Nisoldipine (M5) Glucuronide [cytosol]

731. beta-glucuronidase reaction product export Nisoldipine (M5), periplasmatic (NSLDP_M5tepp)
   Nisoldipine (M5) [cytosol] => Nisoldipine (M5) [periplasm]

732. Nisoldipine (M5) diffusion extracellular to periplasm (NSLDP_M5tex)
   Nisoldipine (M5) [extracellular space] <=> Nisoldipine (M5) [periplasm]

733. Norverapamil Glucuronide diffusion extracellular to periplasm (NVERP_GLCtex)
   Norverapamil Glucuronide [extracellular space] <=> Norverapamil Glucuronide [periplasm]

734. Glucuronate transport in via proton symport Norverapamil Glucuronide, periplasmatic (NVERP_GLCt2pp)
   proton [periplasm] + Norverapamil Glucuronide [periplasm] => proton [cytosol] + Norverapamil Glucuronide [cytosol]

735. Norverapamil diffusion extracellular to periplasm (NVERPtex)
   Norverapamil [extracellular space] <=> Norverapamil [periplasm]

736. Nitrazepam, Benzalin, Neozepam diffusion extracellular to periplasm (NZPtex)
   Nitrazepam, Benzalin, Neozepam [extracellular space] <=> Nitrazepam, Benzalin, Neozepam [periplasm]

737. N-Hydroxylated Phenacetin Glucuronide diffusion extracellular to periplasm (N_OH_PHTN_GLCtex)
   N-Hydroxylated Phenacetin Glucuronide [extracellular space] <=> N-Hydroxylated Phenacetin Glucuronide [periplasm]

738. Glucuronate transport in via proton symport N-Hydroxylated Phenacetin Glucuronide, periplasmatic (N_OH_PHTN_GLCt2pp)
   N-Hydroxylated Phenacetin Glucuronide [periplasm] + proton [periplasm] => N-Hydroxylated Phenacetin Glucuronide [cytosol] + proton [cytosol]

739. beta-glucuronidase reaction product export N-Hydroxylated Phenacetin, periplasmatic (N_OH_PHTNtepp)
   N-Hydroxylated Phenacetin [cytosol] => N-Hydroxylated Phenacetin [periplasm]

740. N-Hydroxylated Phenacetin diffusion extracellular to periplasm (N_OH_PHTNtex)
   N-Hydroxylated Phenacetin [extracellular space] <=> N-Hydroxylated Phenacetin [periplasm]

741. O2 transport in via diffusion, periplasmatic (O2t5ipp)
   O2 [periplasm] => O2 [cytosol]

742. O2 diffusion extracellular to periplasm (O2tex)
   O2 [extracellular space] <=> O2 [periplasm]

743. octadecanoate (n-C18:0) diffusion extracellular to periplasm (OCDCAtex)
   octadecanoate (n-C18:0) [extracellular space] <=> octadecanoate (n-C18:0) [periplasm]

744. Octadecanoate transport via proton symport, periplasmatic (OCDCAt2pp)
   proton [periplasm] + octadecanoate (n-C18:0) [periplasm] => proton [cytosol] + octadecanoate (n-C18:0) [cytosol]

745. O-Desmethylepigalantamine Glucuronide diffusion extracellular to periplasm (ODSM_EGLTMN_GLCtex)
   O-Desmethylepigalantamine Glucuronide [extracellular space] <=> O-Desmethylepigalantamine Glucuronide [periplasm]

746. Glucuronate transport in via proton symport O-Desmethylepigalantamine Glucuronide, periplasmatic (ODSM_EGLTMN_GLCt2pp)
   proton [periplasm] + O-Desmethylepigalantamine Glucuronide [periplasm] => proton [cytosol] + O-Desmethylepigalantamine Glucuronide [cytosol]

747. beta-glucuronidase reaction product export O-Desmethylepigalantamine, periplasmatic (ODSM_EGLTMNtepp)
   O-Desmethylepigalantamine [cytosol] => O-Desmethylepigalantamine [periplasm]

748. O-Desmethylepigalantamine diffusion extracellular to periplasm (ODSM_EGLTMNtex)
   O-Desmethylepigalantamine [extracellular space] <=> O-Desmethylepigalantamine [periplasm]

749. O-Desmethylgalantamine Glucuronide diffusion extracellular to periplasm (ODSM_GLTMN_GLCtex)
   O-Desmethylgalantamine Glucuronide [extracellular space] <=> O-Desmethylgalantamine Glucuronide [periplasm]

750. Glucuronate transport in via proton symport O-Desmethylgalantamine Glucuronide, periplasmatic (ODSM_GLTMN_GLCt2pp)
   proton [periplasm] + O-Desmethylgalantamine Glucuronide [periplasm] => proton [cytosol] + O-Desmethylgalantamine Glucuronide [cytosol]

751. beta-glucuronidase reaction product export O-Desmethylgalantamine, periplasmatic (ODSM_GLTMNtepp)
   O-Desmethylgalantamine [cytosol] => O-Desmethylgalantamine [periplasm]

752. O-Desmethylgalantamine diffusion extracellular to periplasm (ODSM_GLTMNtex)
   O-Desmethylgalantamine [extracellular space] <=> O-Desmethylgalantamine [periplasm]

753. Etravarine Monohydroxylated Glucuronide (M7) diffusion extracellular to periplasm (OH_ETR_GLCtex)
   Etravarine Monohydroxylated Glucuronide (M7) [extracellular space] <=> Etravarine Monohydroxylated Glucuronide (M7) [periplasm]

754. Glucuronate transport in via proton symport Etravarine Monohydroxylated Glucuronide (M7), periplasmatic (OH_ETR_GLCt2pp)
   proton [periplasm] + Etravarine Monohydroxylated Glucuronide (M7) [periplasm] => proton [cytosol] + Etravarine Monohydroxylated Glucuronide (M7) [cytosol]

755. beta-glucuronidase reaction product export Etravarine Monohydroxylated (M1  M2  M3), periplasmatic (OH_ETRtepp)
   Etravarine Monohydroxylated (M1, M2, M3) [cytosol] => Etravarine Monohydroxylated (M1, M2, M3) [periplasm]

756. Etravarine Monohydroxylated (M1, M2, M3) diffusion extracellular to periplasm (OH_ETRtex)
   Etravarine Monohydroxylated (M1, M2, M3) [extracellular space] <=> Etravarine Monohydroxylated (M1, M2, M3) [periplasm]

757. Phenobarbital O-Glucuronide diffusion extracellular to periplasm (OH_PBL_GLCtex)
   Phenobarbital O-Glucuronide [extracellular space] <=> Phenobarbital O-Glucuronide [periplasm]

758. Glucuronate transport in via proton symport Phenobarbital O-Glucuronide, periplasmatic (OH_PBL_GLCt2pp)
   proton [periplasm] + Phenobarbital O-Glucuronide [periplasm] => proton [cytosol] + Phenobarbital O-Glucuronide [cytosol]

759. beta-glucuronidase reaction product export P-Hydroxyphenobarbital, periplasmatic (OH_PBLtepp)
   P-Hydroxyphenobarbital [cytosol] => P-Hydroxyphenobarbital [periplasm]

760. P-Hydroxyphenobarbital diffusion extracellular to periplasm (OH_PBLtex)
   P-Hydroxyphenobarbital [extracellular space] <=> P-Hydroxyphenobarbital [periplasm]

761. Oxalate secretion by diffusion, periplasmatic (OXAtepp)
   oxalate(2-) [cytosol] => oxalate(2-) [periplasm]

762. oxalate(2-) diffusion extracellular to periplasm (OXAtex)
   oxalate(2-) [extracellular space] <=> oxalate(2-) [periplasm]

763. Lead diffusion extracellular to periplasm (PBtex)
   Lead [extracellular space] <=> Lead [periplasm]

764. Lead (Pb+2) ABC transporter, periplasmatic (PBtpp)
   ATP [cytosol] + Water [cytosol] + Lead [cytosol] => ADP [cytosol] + proton [cytosol] + Lead [periplasm] + hydrogenphosphate [cytosol]

765. p-Cresol diffusion extracellular to periplasm (PCRESOLtex)
   p-Cresol [extracellular space] <=> p-Cresol [periplasm]

766. p-cresol transport via proton symport, periplasmatic (PCRESOLt2rpp)
   proton [periplasm] + p-Cresol [periplasm] <=> proton [cytosol] + p-Cresol [cytosol]

767. Protoheme diffusion extracellular to periplasm (PHEMEtex)
   Protoheme [extracellular space] <=> Protoheme [periplasm]

768. Heme transport via ABC system, periplasmatic (HEMEtipp)
   ATP [cytosol] + Water [cytosol] + Protoheme [periplasm] => ADP [cytosol] + proton [cytosol] + Protoheme [cytosol] + hydrogenphosphate [cytosol]

769. L-phenylalanine diffusion extracellular to periplasm (PHE_Ltex)
   L-phenylalanine [extracellular space] <=> L-phenylalanine [periplasm]

770. L-phenylalanine transport via proton symport, periplasmatic (PHEt2pp)
   proton [periplasm] + L-phenylalanine [periplasm] => proton [cytosol] + L-phenylalanine [cytosol]

771. Transport of L-Phenylalanine  via Diffusion, periplasmatic (PHEtecpp)
   L-phenylalanine [periplasm] <=> L-phenylalanine [cytosol]

772. 3-(3-Hydroxyphenyl)Propionate Glucuronide diffusion extracellular to periplasm (PHPPA_GLCtex)
   3-(3-Hydroxyphenyl)Propionate Glucuronide [extracellular space] <=> 3-(3-Hydroxyphenyl)Propionate Glucuronide [periplasm]

773. Glucuronate transport in via proton symport 3-(3-Hydroxyphenyl)Propionate Glucuronide, periplasmatic (PHPPA_GLCt2pp)
   proton [periplasm] + 3-(3-Hydroxyphenyl)Propionate Glucuronide [periplasm] => proton [cytosol] + 3-(3-Hydroxyphenyl)Propionate Glucuronide [cytosol]

774. beta-glucuronidase reaction product export 3-(3-hydroxyphenyl)propionate, periplasmatic (PHPPAtepp)
   p-hydroxyphenylpropionic acid [cytosol] => p-hydroxyphenylpropionic acid [periplasm]

775. p-hydroxyphenylpropionic acid diffusion extracellular to periplasm (PHPPAtex)
   p-hydroxyphenylpropionic acid [extracellular space] <=> p-hydroxyphenylpropionic acid [periplasm]

776. Phenacetin Glucuronide diffusion extracellular to periplasm (PHTN_GLCtex)
   Phenacetin Glucuronide [extracellular space] <=> Phenacetin Glucuronide [periplasm]

777. Glucuronate transport in via proton symport Phenacetin Glucuronide, periplasmatic (PHTN_GLCt2pp)
   proton [periplasm] + Phenacetin Glucuronide [periplasm] => proton [cytosol] + Phenacetin Glucuronide [cytosol]

778. Pimelate diffusion extracellular to periplasm (PIMEtex)
   Pimelate [extracellular space] <=> Pimelate [periplasm]

779. pimelate transport via diffusion, reversible, periplasmatic (PIMEtrpp)
   Pimelate [periplasm] <=> Pimelate [cytosol]

780. phosphate transport via ABC system, periplasmatic (PIabcpp)
   ATP [cytosol] + Water [cytosol] + hydrogenphosphate [periplasm] => ADP [cytosol] + proton [cytosol] + 2 hydrogenphosphate [cytosol]

781. PIt6b irreversible, periplasmatic (PIt6bipp)
   proton [periplasm] + hydrogenphosphate [periplasm] => proton [cytosol] + hydrogenphosphate [cytosol]

782. PIt7ir, periplasmatic (PIt7irpp)
   3 Sodium [periplasm] + hydrogenphosphate [periplasm] => 3 Sodium [cytosol] + hydrogenphosphate [cytosol]

783. hydrogenphosphate diffusion extracellular to periplasm (PItex)
   hydrogenphosphate [extracellular space] <=> hydrogenphosphate [periplasm]

784. (R)-Pantothenate diffusion extracellular to periplasm (PNTO_Rtex)
   (R)-Pantothenate [extracellular space] <=> (R)-Pantothenate [periplasm]

785. Pantothenate sodium symporter, periplasmatic (PNTOt4pp)
   Sodium [periplasm] + (R)-Pantothenate [periplasm] => Sodium [cytosol] + (R)-Pantothenate [cytosol]

786. Diphosphate export via proton symport, periplasmatic (PPIt2epp)
   proton [cytosol] + Diphosphate [cytosol] => proton [periplasm] + Diphosphate [periplasm]

787. Diphosphate diffusion extracellular to periplasm (PPItex)
   Diphosphate [extracellular space] <=> Diphosphate [periplasm]

788. Phenylpropanoate diffusion extracellular to periplasm (PPPNtex)
   Phenylpropanoate [extracellular space] <=> Phenylpropanoate [periplasm]

789. 3-phenylpropionate transport via proton symport, reversible, periplasmatic (PPPNt2rpp)
   proton [periplasm] + Phenylpropanoate [periplasm] <=> proton [cytosol] + Phenylpropanoate [cytosol]

790. Probenecid Acyl Beta-D-Glucuronide diffusion extracellular to periplasm (PROB_GLCtex)
   Probenecid Acyl Beta-D-Glucuronide [extracellular space] <=> Probenecid Acyl Beta-D-Glucuronide [periplasm]

791. Glucuronate transport in via proton symport Probenecid Acyl Beta-D-Glucuronide, periplasmatic (PROB_GLCt2pp)
   proton [periplasm] + Probenecid Acyl Beta-D-Glucuronide [periplasm] => proton [cytosol] + Probenecid Acyl Beta-D-Glucuronide [cytosol]

792. beta-glucuronidase reaction product export Probenecid, periplasmatic (PROBtepp)
   Probenecid [cytosol] => Probenecid [periplasm]

793. Probenecid diffusion extracellular to periplasm (PROBtex)
   Probenecid [extracellular space] <=> Probenecid [periplasm]

794. Prontosil Glucuronide diffusion extracellular to periplasm (PRONT_GLCtex)
   Prontosil Glucuronide [extracellular space] <=> Prontosil Glucuronide [periplasm]

795. Glucuronate transport in via proton symport Prontosil Glucuronide, periplasmatic (PRONT_GLCt2pp)
   proton [periplasm] + Prontosil Glucuronide [periplasm] => proton [cytosol] + Prontosil Glucuronide [cytosol]

796. beta-glucuronidase reaction product export Prontosil, periplasmatic (PRONTtepp)
   Prontosil [cytosol] => Prontosil [periplasm]

797. Prontosil diffusion extracellular to periplasm (PRONTtex)
   Prontosil [extracellular space] <=> Prontosil [periplasm]

798. Propranolol Glucuronide diffusion extracellular to periplasm (PROPL_GLCtex)
   Propranolol Glucuronide [extracellular space] <=> Propranolol Glucuronide [periplasm]

799. Glucuronate transport in via proton symport Propranolol Glucuronide, periplasmatic (PROPL_GLCt2pp)
   proton [periplasm] + Propranolol Glucuronide [periplasm] => proton [cytosol] + Propranolol Glucuronide [cytosol]

800. beta-glucuronidase reaction product export Propranolol, periplasmatic (PROPLtepp)
   Propranolol [cytosol] => Propranolol [periplasm]

801. Propranolol diffusion extracellular to periplasm (PROPLtex)
   Propranolol [extracellular space] <=> Propranolol [periplasm]

802. L-proline diffusion extracellular to periplasm (PRO_Ltex)
   L-proline [extracellular space] <=> L-proline [periplasm]

803. Transport of Proline via Pat4, periplasmatic (PROPAT4tepp)
   L-proline [periplasm] <=> L-proline [cytosol]

804. L-proline transport via ABC system, periplasmatic (PROabcpp)
   ATP [cytosol] + Water [cytosol] + L-proline [periplasm] => ADP [cytosol] + proton [cytosol] + hydrogenphosphate [cytosol] + L-proline [cytosol]

805. L proline transport in via proton symport, periplasmatic (PROt2pp)
   proton [periplasm] + L-proline [periplasm] => proton [cytosol] + L-proline [cytosol]

806. Paroxetine Mii Glucuronide diffusion extracellular to periplasm (PRX_MII_GLCtex)
   Paroxetine Mii Glucuronide [extracellular space] <=> Paroxetine Mii Glucuronide [periplasm]

807. Glucuronate transport in via proton symport Paroxetine Mii Glucuronide, periplasmatic (PRX_MII_GLCt2pp)
   proton [periplasm] + Paroxetine Mii Glucuronide [periplasm] => proton [cytosol] + Paroxetine Mii Glucuronide [cytosol]

808. beta-glucuronidase reaction product export Paroxetine Mii, periplasmatic (PRX_MIItepp)
   Paroxetine Mii [cytosol] => Paroxetine Mii [periplasm]

809. Paroxetine Mii diffusion extracellular to periplasm (PRX_MIItex)
   Paroxetine Mii [extracellular space] <=> Paroxetine Mii [periplasm]

810. Paroxetine Mi Glucuronide diffusion extracellular to periplasm (PRX_MI_GLCtex)
   Paroxetine Mi Glucuronide [extracellular space] <=> Paroxetine Mi Glucuronide [periplasm]

811. Glucuronate transport in via proton symport Paroxetine Mi Glucuronide, periplasmatic (PRX_MI_GLCt2pp)
   proton [periplasm] + Paroxetine Mi Glucuronide [periplasm] => proton [cytosol] + Paroxetine Mi Glucuronide [cytosol]

812. beta-glucuronidase reaction product export Paroxetine Mi, periplasmatic (PRX_MItepp)
   Paroxetine Mi [cytosol] => Paroxetine Mi [periplasm]

813. Paroxetine Mi diffusion extracellular to periplasm (PRX_MItex)
   Paroxetine Mi [extracellular space] <=> Paroxetine Mi [periplasm]

814. Putrescine diffusion extracellular to periplasm (PTRCtex)
   Putrescine [extracellular space] <=> Putrescine [periplasm]

815. Putrescine-ABC transport, periplasmatic (PTRCabcpp), EC 3.6.3.31
   ATP [cytosol] + Water [cytosol] + Putrescine [periplasm] => ADP [cytosol] + proton [cytosol] + hydrogenphosphate [cytosol] + Putrescine [cytosol]

816. putrescine transport in via proton symport, periplasmatic (PTRCt2pp)
   proton [periplasm] + Putrescine [periplasm] => proton [cytosol] + Putrescine [cytosol]

817. pitavastatin-glucuronide diffusion extracellular to periplasm (PTVSTGLUCtex)
   pitavastatin-glucuronide [extracellular space] <=> pitavastatin-glucuronide [periplasm]

818. Glucuronate transport in via proton symport pitavastatin-glucuronide, periplasmatic (PTVSTGLUCt2pp)
   proton [periplasm] + pitavastatin-glucuronide [periplasm] => proton [cytosol] + pitavastatin-glucuronide [cytosol]

819. beta-glucuronidase reaction product export pitavastatin, periplasmatic (PTVSTtepp)
   pitavastatin [cytosol] => pitavastatin [periplasm]

820. pitavastatin diffusion extracellular to periplasm (PTVSTtex)
   pitavastatin [extracellular space] <=> pitavastatin [periplasm]

821. pravastatin glucuronide diffusion extracellular to periplasm (PVSGLUCtex)
   pravastatin glucuronide [extracellular space] <=> pravastatin glucuronide [periplasm]

822. Glucuronate transport in via proton symport pravastatin glucuronide, periplasmatic (PVSGLUCt2pp)
   proton [periplasm] + pravastatin glucuronide [periplasm] => proton [cytosol] + pravastatin glucuronide [cytosol]

823. beta-glucuronidase reaction product export pravastatin, periplasmatic (PVStepp)
   pravastatin [cytosol] => pravastatin [periplasm]

824. pravastatin diffusion extracellular to periplasm (PVStex)
   pravastatin [extracellular space] <=> pravastatin [periplasm]

825. Ubiquinone-8 diffusion extracellular to periplasm (Q8tex)
   Ubiquinone-8 [extracellular space] <=> Ubiquinone-8 [periplasm]

826. Lactam N-Glucuronide Of R406 diffusion extracellular to periplasm (R406_GLCtex)
   Lactam N-Glucuronide Of R406 [extracellular space] <=> Lactam N-Glucuronide Of R406 [periplasm]

827. Glucuronate transport in via proton symport Lactam N-Glucuronide Of R406, periplasmatic (R406_GLCt2pp)
   proton [periplasm] + Lactam N-Glucuronide Of R406 [periplasm] => proton [cytosol] + Lactam N-Glucuronide Of R406 [cytosol]

828. beta-glucuronidase reaction product export R406, periplasmatic (R406tepp)
   R406 [cytosol] => R406 [periplasm]

829. R406 diffusion extracellular to periplasm (R406tex)
   R406 [extracellular space] <=> R406 [periplasm]

830. Glucuronide R529 diffusion extracellular to periplasm (R529_GLCtex)
   Glucuronide R529 [extracellular space] <=> Glucuronide R529 [periplasm]

831. Glucuronate transport in via proton symport Glucuronide R529, periplasmatic (R529_GLCt2pp)
   proton [periplasm] + Glucuronide R529 [periplasm] => proton [cytosol] + Glucuronide R529 [cytosol]

832. beta-glucuronidase reaction product export R529, periplasmatic (R529tepp)
   R529 [cytosol] => R529 [periplasm]

833. R529 diffusion extracellular to periplasm (R529tex)
   R529 [extracellular space] <=> R529 [periplasm]

834. R788 (Fostamatinib) diffusion extracellular to periplasm (R788tex)
   R788 (Fostamatinib) [extracellular space] <=> R788 (Fostamatinib) [periplasm]

835. regorafenib-N-?î?Ö-glucuronide diffusion extracellular to periplasm (REGFNB_GLCtex)
   regorafenib-N-ß-glucuronide [extracellular space] <=> regorafenib-N-ß-glucuronide [periplasm]

836. Glucuronate transport in via proton symport regorafenib-glucuronide, periplasmatic (REGFNB_GLCt2pp)
   proton [periplasm] + regorafenib-N-ß-glucuronide [periplasm] => proton [cytosol] + regorafenib-N-ß-glucuronide [cytosol]

837. beta-glucuronidase reaction product export regorafenib, periplasmatic (REGFNBtepp)
   Regorafenib [cytosol] => Regorafenib [periplasm]

838. Regorafenib diffusion extracellular to periplasm (REGFNBtex)
   Regorafenib [extracellular space] <=> Regorafenib [periplasm]

839. Repaglinide Acyl-Beta-D-Glucuronide diffusion extracellular to periplasm (REP_GLCtex)
   Repaglinide Acyl-Beta-D-Glucuronide [extracellular space] <=> Repaglinide Acyl-Beta-D-Glucuronide [periplasm]

840. Glucuronate transport in via proton symport Repaglinide Acyl-Beta-D-Glucuronide, periplasmatic (REP_GLCt2pp)
   proton [periplasm] + Repaglinide Acyl-Beta-D-Glucuronide [periplasm] => proton [cytosol] + Repaglinide Acyl-Beta-D-Glucuronide [cytosol]

841. beta-glucuronidase reaction product export Repaglinide, periplasmatic (REPtepp)
   Repaglinide [cytosol] => Repaglinide [periplasm]

842. Repaglinide diffusion extracellular to periplasm (REPtex)
   Repaglinide [extracellular space] <=> Repaglinide [periplasm]

843. D-ribose diffusion extracellular to periplasm (RIB_Dtex)
   D-ribose [extracellular space] <=> D-ribose [periplasm]

844. D-ribose transport via ABC system, periplasmatic (RIBabcpp), EC 3.6.3.17
   ATP [cytosol] + Water [cytosol] + D-ribose [periplasm] => ADP [cytosol] + proton [cytosol] + hydrogenphosphate [cytosol] + D-ribose [cytosol]

845. D-ribose transport out via ABC system, periplasmatic (RIBABCtepp)
   ATP [cytosol] + Water [cytosol] + D-ribose [cytosol] => ADP [cytosol] + proton [cytosol] + hydrogenphosphate [cytosol] + D-ribose [periplasm]

846. L-Rhamnose diffusion extracellular to periplasm (RMNtex)
   L-Rhamnose [extracellular space] <=> L-Rhamnose [periplasm]

847. L-rhamnose transport via proton symport, periplasmatic (RMNt2pp)
   proton [periplasm] + L-Rhamnose [periplasm] <=> proton [cytosol] + L-Rhamnose [cytosol]

848. SKF 104557 Carbamyl Glucuronide diffusion extracellular to periplasm (RPN_104557_CB_GLCtex)
   SKF 104557 Carbamyl Glucuronide [extracellular space] <=> SKF 104557 Carbamyl Glucuronide [periplasm]

849. Glucuronate transport in via proton symport SKF 104557 Carbamyl Glucuronide, periplasmatic (RPN_104557_CB_GLCt2pp)
   proton [periplasm] + SKF 104557 Carbamyl Glucuronide [periplasm] => proton [cytosol] + SKF 104557 Carbamyl Glucuronide [cytosol]

850. beta-glucuronidase reaction product export SKF 104557  (N-Despropyl Ropinirole), periplasmatic (RPN_104557tepp)
   SKF 104557 (N-Despropyl Ropinirole) [cytosol] => SKF 104557 (N-Despropyl Ropinirole) [periplasm]

851. SKF 104557  (N-Despropyl Ropinirole) diffusion extracellular to periplasm (RPN_104557tex)
   SKF 104557 (N-Despropyl Ropinirole) [extracellular space] <=> SKF 104557 (N-Despropyl Ropinirole) [periplasm]

852. SKF 96990 Glucuronide diffusion extracellular to periplasm (RPN_96990_GLCtex)
   SKF 96990 Glucuronide [extracellular space] <=> SKF 96990 Glucuronide [periplasm]

853. Glucuronate transport in via proton symport SKF 96990 Glucuronide, periplasmatic (RPN_96990_GLCt2pp)
   proton [periplasm] + SKF 96990 Glucuronide [periplasm] => proton [cytosol] + SKF 96990 Glucuronide [cytosol]

854. beta-glucuronidase reaction product export SKF 96990, periplasmatic (RPN_96990tepp)
   SKF 96990 [cytosol] => SKF 96990 [periplasm]

855. SKF 96990 diffusion extracellular to periplasm (RPN_96990tex)
   SKF 96990 [extracellular space] <=> SKF 96990 [periplasm]

856. SKF 89124 Glucuronide diffusion extracellular to periplasm (RPN_OH_GLCtex)
   SKF 89124 Glucuronide [extracellular space] <=> SKF 89124 Glucuronide [periplasm]

857. Glucuronate transport in via proton symport SKF 89124 Glucuronide, periplasmatic (RPN_OH_GLCt2pp)
   proton [periplasm] + SKF 89124 Glucuronide [periplasm] => proton [cytosol] + SKF 89124 Glucuronide [cytosol]

858. beta-glucuronidase reaction product export Hydroxy Ropinirole, periplasmatic (RPN_OHtepp)
   Hydroxy Ropinirole [cytosol] => Hydroxy Ropinirole [periplasm]

859. Hydroxy Ropinirole diffusion extracellular to periplasm (RPN_OHtex)
   Hydroxy Ropinirole [extracellular space] <=> Hydroxy Ropinirole [periplasm]

860. rosuvastatin-glucuronide diffusion extracellular to periplasm (RSVGLUCtex)
   rosuvastatin-glucuronide [extracellular space] <=> rosuvastatin-glucuronide [periplasm]

861. Glucuronate transport in via proton symport rosuvastatin-glucuronide, periplasmatic (RSVGLUCt2pp)
   proton [periplasm] + rosuvastatin-glucuronide [periplasm] => proton [cytosol] + rosuvastatin-glucuronide [cytosol]

862. beta-glucuronidase reaction product export rosuvastatin, periplasmatic (RSVtepp)
   rosuvastatin [cytosol] => rosuvastatin [periplasm]

863. rosuvastatin diffusion extracellular to periplasm (RSVtex)
   rosuvastatin [extracellular space] <=> rosuvastatin [periplasm]

864. R-6-Hydroxywarfarin Glucuronate diffusion extracellular to periplasm (R_6OH_WARF_GLCtex)
   R-6-Hydroxywarfarin Glucuronate [extracellular space] <=> R-6-Hydroxywarfarin Glucuronate [periplasm]

865. Glucuronate transport in via proton symport R-6-Hydroxywarfarin Glucuronate, periplasmatic (R_6OH_WARF_GLCt2pp)
   R-6-Hydroxywarfarin Glucuronate [periplasm] + proton [periplasm] => R-6-Hydroxywarfarin Glucuronate [cytosol] + proton [cytosol]

866. beta-glucuronidase reaction product export R-6-Hydroxywarfarin, periplasmatic (R_6OH_WARFtepp)
   R-6-Hydroxywarfarin [cytosol] => R-6-Hydroxywarfarin [periplasm]

867. R-6-Hydroxywarfarin diffusion extracellular to periplasm (R_6OH_WARFtex)
   R-6-Hydroxywarfarin [extracellular space] <=> R-6-Hydroxywarfarin [periplasm]

868. R-7-Hydroxy Warfarin Glucuronate diffusion extracellular to periplasm (R_7OH_WARF_GLCtex)
   R-7-Hydroxy Warfarin Glucuronate [extracellular space] <=> R-7-Hydroxy Warfarin Glucuronate [periplasm]

869. Glucuronate transport in via proton symport R-7-Hydroxy Warfarin Glucuronate, periplasmatic (R_7OH_WARF_GLCt2pp)
   R-7-Hydroxy Warfarin Glucuronate [periplasm] + proton [periplasm] => R-7-Hydroxy Warfarin Glucuronate [cytosol] + proton [cytosol]

870. beta-glucuronidase reaction product export R-7-Hydroxywarfarin, periplasmatic (R_7OH_WARFtepp)
   R-7-Hydroxywarfarin [cytosol] => R-7-Hydroxywarfarin [periplasm]

871. R-7-Hydroxywarfarin diffusion extracellular to periplasm (R_7OH_WARFtex)
   R-7-Hydroxywarfarin [extracellular space] <=> R-7-Hydroxywarfarin [periplasm]

872. R-8-Hydroxywarfarin Glucuronate diffusion extracellular to periplasm (R_8OH_WARF_GLCtex)
   R-8-Hydroxywarfarin Glucuronate [extracellular space] <=> R-8-Hydroxywarfarin Glucuronate [periplasm]

873. Glucuronate transport in via proton symport R-8-Hydroxywarfarin Glucuronate, periplasmatic (R_8OH_WARF_GLCt2pp)
   R-8-Hydroxywarfarin Glucuronate [periplasm] + proton [periplasm] => R-8-Hydroxywarfarin Glucuronate [cytosol] + proton [cytosol]

874. beta-glucuronidase reaction product export R-8-Hydroxywarfarin, periplasmatic (R_8OH_WARFtepp)
   R-8-Hydroxywarfarin [cytosol] => R-8-Hydroxywarfarin [periplasm]

875. R-8-Hydroxywarfarin diffusion extracellular to periplasm (R_8OH_WARFtex)
   R-8-Hydroxywarfarin [extracellular space] <=> R-8-Hydroxywarfarin [periplasm]

876. Salicin diffusion extracellular to periplasm (SALCNtex)
   Salicin [extracellular space] <=> Salicin [periplasm]

877. salicin transport via PEP:Pyr PTS, periplasmatic (SALCptspp)
   Phosphoenolpyruvate [cytosol] + Salicin [periplasm] => Pyruvate [cytosol] + Salicin 6-phosphate [cytosol]

878. D-glucitol diffusion extracellular to periplasm (SBT_Dtex)
   D-glucitol [extracellular space] <=> D-glucitol [periplasm]

879. D sorbitol transport via PEPPyr PTS, periplasmatic (SBTptspp)
   Phosphoenolpyruvate [cytosol] + D-glucitol [periplasm] => Pyruvate [cytosol] + D-Sorbitol 6-phosphate [cytosol]

880. beta-glucuronidase reaction product export Sb-611855 (Intermediate Of M3), periplasmatic (SB_611855tepp)
   Sb-611855 (Intermediate Of M3) [cytosol] => Sb-611855 (Intermediate Of M3) [periplasm]

881. Sb-611855 (Intermediate Of M3) diffusion extracellular to periplasm (SB_611855tex)
   Sb-611855 (Intermediate Of M3) [extracellular space] <=> Sb-611855 (Intermediate Of M3) [periplasm]

882. beta-glucuronidase reaction product export Sb_Y (Intermediate Of M4), periplasmatic (SB_Ytepp)
   Sb_Y (Intermediate Of M4) [cytosol] => Sb_Y (Intermediate Of M4) [periplasm]

883. Sb_Y (Intermediate Of M4) diffusion extracellular to periplasm (SB_Ytex)
   Sb_Y (Intermediate Of M4) [extracellular space] <=> Sb_Y (Intermediate Of M4) [periplasm]

884. SCH 488128 diffusion extracellular to periplasm (SCH_488128tex)
   SCH 488128 [extracellular space] <=> SCH 488128 [periplasm]

885. Glucuronate transport in via proton symport SCH 488128, periplasmatic (SCH_488128t2pp)
   proton [periplasm] + SCH 488128 [periplasm] => proton [cytosol] + SCH 488128 [cytosol]

886. SCH 57871 Glucuronide diffusion extracellular to periplasm (SCH_57871_GLCtex)
   SCH 57871 Glucuronide [extracellular space] <=> SCH 57871 Glucuronide [periplasm]

887. Glucuronate transport in via proton symport SCH 57871 Glucuronide, periplasmatic (SCH_57871_GLCt2pp)
   proton [periplasm] + SCH 57871 Glucuronide [periplasm] => proton [cytosol] + SCH 57871 Glucuronide [cytosol]

888. beta-glucuronidase reaction product export SCH 57871, periplasmatic (SCH_57871tepp)
   SCH 57871 [cytosol] => SCH 57871 [periplasm]

889. SCH 57871 diffusion extracellular to periplasm (SCH_57871tex)
   SCH 57871 [extracellular space] <=> SCH 57871 [periplasm]

890. selenite diffusion extracellular to periplasm (SELNItex)
   selenite [extracellular space] <=> selenite [periplasm]